Glycine cleavage system in Vibrio parahaemolyticus RIMD 2210633
Subsystem of Vibrio parahaemolyticus RIMD 2210633 SEED model (ModelSEED/ProjectNotebooks), a genome-scale metabolic model of Vibrio parahaemolyticus RIMD 2210633. It holds 3 reactions and 5 genes.

1. glycine:lipoylprotein oxidoreductase (decarboxylating and (rxn06377), EC 1.4.4.2
   Glycine + H+ + Lipoylprotein → CO2 + S-Aminomethyldihydrolipoylprotein  (cytosol)
   Genes: peg.3881

2. S-aminomethyldihydrolipoylprotein:(6S)-tetrahydrofolate (rxn06600), EC 2.1.2.10
   Tetrahydrofolate + S-Aminomethyldihydrolipoylprotein → NH3 + 5-10-Methylenetetrahydrofolate + Dihydrolipolprotein  (cytosol)
   Genes: peg.3882 and peg.4922

3. dihydrolipoylprotein:NAD+ oxidoreductase (rxn06493), EC 1.8.1.4
   NAD + Dihydrolipolprotein ⇌ NADH + H+ + Lipoylprotein  (cytosol)
   Genes: (peg.1027) or (peg.2517) or (peg.3881 and peg.3882) or (peg.3882)

Genes: peg.3881, peg.3882, peg.4922, peg.1027, peg.2517